One subsystem of Lactobacillus johnsonii strain 117q (Tjmoutinho/Lactobacillus), a genome-scale metabolic model of Lactobacillus johnsonii: 6 reactions and 2 genes.
The model file names no subsystems; reactions are grouped by the subsystem or pathway that their identifiers have in BiGG, VMH, KEGG or MetaCyc, so a group may be only a fragment of its pathway.

reaction | equation | compartment | EC | gene rule | PMID
chenodeoxycholoyltaurine amidohydrolase | H2O + Taurochenodeoxycholate <=> Taurine + Chenodiol | cytosol | 3.5.1.24, 3.5.1.74 | 33959_._331_._peg_._296 | -
Taurocholate amidohydrolase | H2O + Taurocholate <=> Taurine + Cholate | cytosol | 3.5.1.24 | 33959_._331_._peg_._296 | -
Glycocholate amidohydrolase | H2O + Glycocholate <=> Glycine + Cholate | cytosol | 3.5.1.24 | 33959_._331_._peg_._296 | -
Glycochenodeoxycholate amidohydrolase | H2O + Glycochenodeoxycholate <=> Glycine + Chenodiol | cytosol | 3.5.1.24 | 33959_._331_._peg_._296 | -
3alpha,7alpha,12alpha-trihydroxy-5beta-cholanoyl-CoA:propanoyl-CoA C-acyltransferase | Propionyl-CoA + Choloyl-CoA <=> CoA + 3alpha,7alpha,12alpha-Trihydroxy-5beta-24-oxocholestanoyl-CoA | cytosol | 2.3.1.176 | 33959_._331_._peg_._1401 | -
Propanoyl-CoA:acetyl-CoA C-acyltransferase | Propionyl-CoA + Chenodeoxycholoyl-CoA <=> CoA + 3alpha,7alpha-Dihydroxy-5beta-24-oxocholestanoyl-CoA | cytosol | 2.3.1.176 | 33959_._331_._peg_._1401 | -

Genes: 33959_._331_._peg_._296, 33959_._331_._peg_._1401

Subsystem: Primary bile acid biosynthesis